One subsystem of AGORA2 Sarcina nov ERR1022372, a genome-scale metabolic model of Sarcina nov ERR1022372, version 2.01: 133 reactions and 134 genes (part 1 of 2).

reaction | equation | compartment | EC | gene rule | PMID
Acetaldehyde Reversible Transport | Acetaldehyde [extracellular space] <=> Acetaldehyde [cytosol] | several | - | - | -
N-Acetyl-D-glucosamine transport via PEP:Pyr PTS | N-acetyl-D-glucosamine [extracellular space] + Phosphoenolpyruvate [cytosol] => N-acetyl-D-glucosamine 6-phosphate(2-) [cytosol] + Pyruvate [cytosol] | several | 2.7.1.69 | ERR1022372.contigs.RAST.CDS.313 and (ERR1022372.contigs.RAST.CDS.519 or ERR1022372.contigs.RAST.CDS.520) and unknown gene and (ERR1022372.contigs.RAST.CDS.519 or ERR1022372.contigs.RAST.CDS.520) | -
acetate transporter | Acetate [extracellular space] <=> Acetate [cytosol] | several | - | - | -
Adenosine Transport Cnt3 | Adenosine [extracellular space] + H+ [extracellular space] <=> Adenosine [cytosol] + H+ [cytosol] | several | - | ERR1022372.contigs.RAST.CDS.2341 | -
Adenosylcobalamin transport via ABC system | Adenosylcobalamin [extracellular space] + ATP [cytosol] + H2O [cytosol] => Adenosylcobalamin [cytosol] + ADP [cytosol] + H+ [cytosol] + phosphate [cytosol] | several | - | unknown gene and ERR1022372.contigs.RAST.CDS.1714 and ERR1022372.contigs.RAST.CDS.1715 | -
L-alanyl-L-aspartate transport via ABC system | L-alanyl-L-aspartate [extracellular space] + ATP [cytosol] + H2O [cytosol] => ADP [cytosol] + L-alanyl-L-aspartate [cytosol] + H+ [cytosol] + phosphate [cytosol] | several | - | (ERR1022372.contigs.RAST.CDS.1990 or ERR1022372.contigs.RAST.CDS.925 or ERR1022372.contigs.RAST.CDS.1252 or ERR1022372.contigs.RAST.CDS.1458 or ERR1022372.contigs.RAST.CDS.2572 or ERR1022372.contigs.RAST.CDS.2112) or (ERR1022372.contigs.RAST.CDS.1460 or ERR1022372.contigs.RAST.CDS.1993 or ERR1022372.contigs.RAST.CDS.927) or (ERR1022372.contigs.RAST.CDS.1991 or ERR1022372.contigs.RAST.CDS.1459 or ERR1022372.contigs.RAST.CDS.926) or ERR1022372.contigs.RAST.CDS.2904 or (ERR1022372.contigs.RAST.CDS.257 or ERR1022372.contigs.RAST.CDS.929 or ERR1022372.contigs.RAST.CDS.1462 or ERR1022372.contigs.RAST.CDS.1992 or ERR1022372.contigs.RAST.CDS.2568 or ERR1022372.contigs.RAST.CDS.1250 or ERR1022372.contigs.RAST.CDS.2116 or ERR1022372.contigs.RAST.CDS.1778) | -
L-alanyl-L-glutamine transport via ABC system | L-alanyl-L-glutamine [extracellular space] + ATP [cytosol] + H2O [cytosol] => ADP [cytosol] + L-alanyl-L-glutamine [cytosol] + H+ [cytosol] + phosphate [cytosol] | several | - | (ERR1022372.contigs.RAST.CDS.2112 or ERR1022372.contigs.RAST.CDS.1458 or ERR1022372.contigs.RAST.CDS.1252 or ERR1022372.contigs.RAST.CDS.1990 or ERR1022372.contigs.RAST.CDS.925 or ERR1022372.contigs.RAST.CDS.2572) or (ERR1022372.contigs.RAST.CDS.927 or ERR1022372.contigs.RAST.CDS.1460 or ERR1022372.contigs.RAST.CDS.1993) or (ERR1022372.contigs.RAST.CDS.926 or ERR1022372.contigs.RAST.CDS.1991 or ERR1022372.contigs.RAST.CDS.1459) or ERR1022372.contigs.RAST.CDS.2904 or (ERR1022372.contigs.RAST.CDS.1778 or ERR1022372.contigs.RAST.CDS.1250 or ERR1022372.contigs.RAST.CDS.2116 or ERR1022372.contigs.RAST.CDS.2568 or ERR1022372.contigs.RAST.CDS.1462 or ERR1022372.contigs.RAST.CDS.1992 or ERR1022372.contigs.RAST.CDS.929 or ERR1022372.contigs.RAST.CDS.257) | -
L-alanyl-L-glutamate transport via ABC system | L-alanyl-L-glutamate [extracellular space] + ATP [cytosol] + H2O [cytosol] => ADP [cytosol] + L-alanyl-L-glutamate [cytosol] + H+ [cytosol] + phosphate [cytosol] | several | - | (ERR1022372.contigs.RAST.CDS.1458 or ERR1022372.contigs.RAST.CDS.925 or ERR1022372.contigs.RAST.CDS.1990 or ERR1022372.contigs.RAST.CDS.1252 or ERR1022372.contigs.RAST.CDS.2572 or ERR1022372.contigs.RAST.CDS.2112) or (ERR1022372.contigs.RAST.CDS.1460 or ERR1022372.contigs.RAST.CDS.1993 or ERR1022372.contigs.RAST.CDS.927) or (ERR1022372.contigs.RAST.CDS.1459 or ERR1022372.contigs.RAST.CDS.1991 or ERR1022372.contigs.RAST.CDS.926) or ERR1022372.contigs.RAST.CDS.2904 or (ERR1022372.contigs.RAST.CDS.1992 or ERR1022372.contigs.RAST.CDS.1462 or ERR1022372.contigs.RAST.CDS.929 or ERR1022372.contigs.RAST.CDS.257 or ERR1022372.contigs.RAST.CDS.1778 or ERR1022372.contigs.RAST.CDS.2568 or ERR1022372.contigs.RAST.CDS.2116 or ERR1022372.contigs.RAST.CDS.1250) | -
L-alanylglycine transport via ABC system | L-alanylglycine [extracellular space] + ATP [cytosol] + H2O [cytosol] => ADP [cytosol] + L-alanylglycine [cytosol] + H+ [cytosol] + phosphate [cytosol] | several | - | (ERR1022372.contigs.RAST.CDS.2112 or ERR1022372.contigs.RAST.CDS.1990 or ERR1022372.contigs.RAST.CDS.925 or ERR1022372.contigs.RAST.CDS.1252 or ERR1022372.contigs.RAST.CDS.1458 or ERR1022372.contigs.RAST.CDS.2572) or (ERR1022372.contigs.RAST.CDS.927 or ERR1022372.contigs.RAST.CDS.1460 or ERR1022372.contigs.RAST.CDS.1993) or (ERR1022372.contigs.RAST.CDS.926 or ERR1022372.contigs.RAST.CDS.1459 or ERR1022372.contigs.RAST.CDS.1991) or ERR1022372.contigs.RAST.CDS.2904 or (ERR1022372.contigs.RAST.CDS.929 or ERR1022372.contigs.RAST.CDS.257 or ERR1022372.contigs.RAST.CDS.1462 or ERR1022372.contigs.RAST.CDS.1992 or ERR1022372.contigs.RAST.CDS.2568 or ERR1022372.contigs.RAST.CDS.1250 or ERR1022372.contigs.RAST.CDS.2116 or ERR1022372.contigs.RAST.CDS.1778) | -
L-alanyl-L-histidine transport via ABC system | L-alanyl-L-histidine [extracellular space] + ATP [cytosol] + H2O [cytosol] => ADP [cytosol] + L-alanyl-L-histidine [cytosol] + H+ [cytosol] + phosphate [cytosol] | several | - | (ERR1022372.contigs.RAST.CDS.2112 or ERR1022372.contigs.RAST.CDS.925 or ERR1022372.contigs.RAST.CDS.1990 or ERR1022372.contigs.RAST.CDS.1252 or ERR1022372.contigs.RAST.CDS.1458 or ERR1022372.contigs.RAST.CDS.2572) or (ERR1022372.contigs.RAST.CDS.927 or ERR1022372.contigs.RAST.CDS.1993 or ERR1022372.contigs.RAST.CDS.1460) or (ERR1022372.contigs.RAST.CDS.1991 or ERR1022372.contigs.RAST.CDS.1459 or ERR1022372.contigs.RAST.CDS.926) or ERR1022372.contigs.RAST.CDS.2904 or (ERR1022372.contigs.RAST.CDS.1462 or ERR1022372.contigs.RAST.CDS.1992 or ERR1022372.contigs.RAST.CDS.929 or ERR1022372.contigs.RAST.CDS.257 or ERR1022372.contigs.RAST.CDS.1778 or ERR1022372.contigs.RAST.CDS.2568 or ERR1022372.contigs.RAST.CDS.1250 or ERR1022372.contigs.RAST.CDS.2116) | -
L-alanyl-L-leucine transport via ABC system | L-alanyl-L-leucine [extracellular space] + ATP [cytosol] + H2O [cytosol] => ADP [cytosol] + L-alanyl-L-leucine [cytosol] + H+ [cytosol] + phosphate [cytosol] | several | - | (ERR1022372.contigs.RAST.CDS.2112 or ERR1022372.contigs.RAST.CDS.1458 or ERR1022372.contigs.RAST.CDS.1252 or ERR1022372.contigs.RAST.CDS.1990 or ERR1022372.contigs.RAST.CDS.925 or ERR1022372.contigs.RAST.CDS.2572) or (ERR1022372.contigs.RAST.CDS.1993 or ERR1022372.contigs.RAST.CDS.1460 or ERR1022372.contigs.RAST.CDS.927) or (ERR1022372.contigs.RAST.CDS.1991 or ERR1022372.contigs.RAST.CDS.1459 or ERR1022372.contigs.RAST.CDS.926) or ERR1022372.contigs.RAST.CDS.2904 or (ERR1022372.contigs.RAST.CDS.929 or ERR1022372.contigs.RAST.CDS.257 or ERR1022372.contigs.RAST.CDS.1992 or ERR1022372.contigs.RAST.CDS.1462 or ERR1022372.contigs.RAST.CDS.2568 or ERR1022372.contigs.RAST.CDS.2116 or ERR1022372.contigs.RAST.CDS.1250 or ERR1022372.contigs.RAST.CDS.1778) | -
L-alanyl-L-threonine transport via ABC system | L-alanyl-L-threonine [extracellular space] + ATP [cytosol] + H2O [cytosol] => ADP [cytosol] + L-alanyl-L-threonine [cytosol] + H+ [cytosol] + phosphate [cytosol] | several | - | (ERR1022372.contigs.RAST.CDS.2572 or ERR1022372.contigs.RAST.CDS.1458 or ERR1022372.contigs.RAST.CDS.1990 or ERR1022372.contigs.RAST.CDS.1252 or ERR1022372.contigs.RAST.CDS.925 or ERR1022372.contigs.RAST.CDS.2112) or (ERR1022372.contigs.RAST.CDS.927 or ERR1022372.contigs.RAST.CDS.1460 or ERR1022372.contigs.RAST.CDS.1993) or (ERR1022372.contigs.RAST.CDS.926 or ERR1022372.contigs.RAST.CDS.1459 or ERR1022372.contigs.RAST.CDS.1991) or ERR1022372.contigs.RAST.CDS.2904 or (ERR1022372.contigs.RAST.CDS.929 or ERR1022372.contigs.RAST.CDS.257 or ERR1022372.contigs.RAST.CDS.1462 or ERR1022372.contigs.RAST.CDS.1992 or ERR1022372.contigs.RAST.CDS.2568 or ERR1022372.contigs.RAST.CDS.1250 or ERR1022372.contigs.RAST.CDS.2116 or ERR1022372.contigs.RAST.CDS.1778) | -
L-Alanine Reversible Transport via Proton Symport | L-alanine [extracellular space] + H+ [extracellular space] <=> L-alanine [cytosol] + H+ [cytosol] | several | - | - | -
arbutin transport via PEP:Pyr PTS | Arbutin [extracellular space] + Phosphoenolpyruvate [cytosol] => Arbutin 6-phosphate [cytosol] + Pyruvate [cytosol] | several | - | (ERR1022372.contigs.RAST.CDS.1518 or ERR1022372.contigs.RAST.CDS.3002) and (ERR1022372.contigs.RAST.CDS.1518 or ERR1022372.contigs.RAST.CDS.3002) and unknown gene and (ERR1022372.contigs.RAST.CDS.3002 or ERR1022372.contigs.RAST.CDS.1518) and ERR1022372.contigs.RAST.CDS.313 | -
L-arabinose transport via ABC system | L-arabinose [extracellular space] + ATP [cytosol] + H2O [cytosol] => ADP [cytosol] + L-arabinose [cytosol] + H+ [cytosol] + phosphate [cytosol] | several | 3.6.3.17 | (ERR1022372.contigs.RAST.CDS.3073 and unknown gene and ERR1022372.contigs.RAST.CDS.3072) or ERR1022372.contigs.RAST.CDS.766 | -
L arginine transport in via proton symport | L-arginine [extracellular space] + H+ [extracellular space] => L-arginine [cytosol] + H+ [cytosol] | several | - | - | -
Y+Lat2 Utilized Transport | L-arginine [extracellular space] + Ornithine [cytosol] <=> L-arginine [cytosol] + Ornithine [extracellular space] | several | - | ERR1022372.contigs.RAST.CDS.2862 or ERR1022372.contigs.RAST.CDS.415 or ERR1022372.contigs.RAST.CDS.3176 | -
Biotin transport via ABC system | ATP [cytosol] + Biotin [extracellular space] + H2O [cytosol] => ADP [cytosol] + Biotin [cytosol] + H+ [cytosol] + phosphate [cytosol] | several | - | ERR1022372.contigs.RAST.CDS.2361 | -
Lysine/Cadaverine antiporter | 1,5-Diaminopentane [cytosol] + H+ [extracellular space] + L-lysine [extracellular space] <=> 1,5-Diaminopentane [extracellular space] + H+ [cytosol] + L-lysine [cytosol] | several | - | ERR1022372.contigs.RAST.CDS.1327 | -
Calcium transport via proton antiport, irreversible | calcium(2+) [extracellular space] + H+ [cytosol] => calcium(2+) [cytosol] + H+ [extracellular space] | several | - | ERR1022372.contigs.RAST.CDS.2909 | -
Cob(1)alamin transport via ABC system | ATP [cytosol] + Cob(I)alamin [extracellular space] + H2O [cytosol] => ADP [cytosol] + Cob(I)alamin [cytosol] + H+ [cytosol] + phosphate [cytosol] | several | 3.6.3.33 | ERR1022372.contigs.RAST.CDS.1714 and unknown genes and ERR1022372.contigs.RAST.CDS.1715 | -
Cob(II)alamin transport via ABC system | ATP [cytosol] + Cob(II)alamin [extracellular space] + H2O [cytosol] => ADP [cytosol] + Cob(II)alamin [cytosol] + H+ [cytosol] + phosphate [cytosol] | several | - | unknown gene and ERR1022372.contigs.RAST.CDS.1714 and ERR1022372.contigs.RAST.CDS.1715 | -
cadmium transport out via ABC system | ATP [cytosol] + Cadmium [cytosol] + H2O [cytosol] => ADP [cytosol] + Cadmium [extracellular space] + H+ [cytosol] + phosphate [cytosol] | several | 3.6.3.3, 3.6.3.46 | ERR1022372.contigs.RAST.CDS.706 or ERR1022372.contigs.RAST.CDS.3096 | -
cellobiose transport via PEPPyr PTS | cellobiose [extracellular space] + Phosphoenolpyruvate [cytosol] => 6-Phospho-beta-D-glucosyl-(1,4)-D-glucose [cytosol] + Pyruvate [cytosol] | several | - | ((ERR1022372.contigs.RAST.CDS.3221 or ERR1022372.contigs.RAST.CDS.421 or ERR1022372.contigs.RAST.CDS.3121 or ERR1022372.contigs.RAST.CDS.2590 or ERR1022372.contigs.RAST.CDS.1165 or ERR1022372.contigs.RAST.CDS.2059 or ERR1022372.contigs.RAST.CDS.1506 or ERR1022372.contigs.RAST.CDS.1001 or ERR1022372.contigs.RAST.CDS.2426 or ERR1022372.contigs.RAST.CDS.492) and (ERR1022372.contigs.RAST.CDS.1166 or ERR1022372.contigs.RAST.CDS.2061)) or (ERR1022372.contigs.RAST.CDS.2589 or ERR1022372.contigs.RAST.CDS.2060 or ERR1022372.contigs.RAST.CDS.2057 or ERR1022372.contigs.RAST.CDS.672 or ERR1022372.contigs.RAST.CDS.1164 or ERR1022372.contigs.RAST.CDS.3225) | -
L-cysteinylglycine transport via ABC system | ATP [cytosol] + L-cysteinylglycine [extracellular space] + H2O [cytosol] => ADP [cytosol] + L-cysteinylglycine [cytosol] + H+ [cytosol] + phosphate [cytosol] | several | - | (ERR1022372.contigs.RAST.CDS.2112 or ERR1022372.contigs.RAST.CDS.1458 or ERR1022372.contigs.RAST.CDS.1252 or ERR1022372.contigs.RAST.CDS.1990 or ERR1022372.contigs.RAST.CDS.925 or ERR1022372.contigs.RAST.CDS.2572) or (ERR1022372.contigs.RAST.CDS.1993 or ERR1022372.contigs.RAST.CDS.1460 or ERR1022372.contigs.RAST.CDS.927) or (ERR1022372.contigs.RAST.CDS.926 or ERR1022372.contigs.RAST.CDS.1991 or ERR1022372.contigs.RAST.CDS.1459) or ERR1022372.contigs.RAST.CDS.2904 or (ERR1022372.contigs.RAST.CDS.2116 or ERR1022372.contigs.RAST.CDS.1250 or ERR1022372.contigs.RAST.CDS.2568 or ERR1022372.contigs.RAST.CDS.1778 or ERR1022372.contigs.RAST.CDS.257 or ERR1022372.contigs.RAST.CDS.929 or ERR1022372.contigs.RAST.CDS.1992 or ERR1022372.contigs.RAST.CDS.1462) | -
CO2 Transporter via Diffusion | CO2 [extracellular space] <=> CO2 [cytosol] | several | - | - | -
cobalt transport in/out via permease (no H+) | Co2+ [cytosol] <=> Co2+ [extracellular space] | several | - | ERR1022372.contigs.RAST.CDS.132 | -
chromate transport out via proton antiport | chromate [cytosol] + H+ [extracellular space] <=> chromate [extracellular space] + H+ [cytosol] | several | - | ERR1022372.contigs.RAST.CDS.312 or ERR1022372.contigs.RAST.CDS.685 or ERR1022372.contigs.RAST.CDS.3252 or ERR1022372.contigs.RAST.CDS.311 or ERR1022372.contigs.RAST.CDS.3253 or ERR1022372.contigs.RAST.CDS.684 | -
Cytidine Transport in via Proton Symport, Reversible | Cytidine [extracellular space] + H+ [extracellular space] <=> Cytidine [cytosol] + H+ [cytosol] | several | - | ERR1022372.contigs.RAST.CDS.2341 | -
deoxyadenosine transport in via proton symport reversible | 2-deoxyadenosine [extracellular space] + H+ [extracellular space] <=> 2-deoxyadenosine [cytosol] + H+ [cytosol] | several | - | ERR1022372.contigs.RAST.CDS.2341 and unknown gene | -
M-diaminopimelic acid ABC transport | meso-2,6-Diaminoheptanedioate [extracellular space] + ATP [cytosol] + H2O [cytosol] => meso-2,6-Diaminoheptanedioate [cytosol] + ADP [cytosol] + H+ [cytosol] + phosphate [cytosol] | several | - | - | -
deoxycytidine transport in via proton symport reversible | Deoxycytidine [extracellular space] + H+ [extracellular space] <=> Deoxycytidine [cytosol] + H+ [cytosol] | several | - | ERR1022372.contigs.RAST.CDS.2341 | -
deoxyguanosine transport in via proton symport | Deoxyguanosine [extracellular space] + H+ [extracellular space] => Deoxyguanosine [cytosol] + H+ [cytosol] | several | - | ERR1022372.contigs.RAST.CDS.2341 | -
deoxyinosine transport in via proton symport | Deoxyinosine [extracellular space] + H+ [extracellular space] => Deoxyinosine [cytosol] + H+ [cytosol] | several | - | ERR1022372.contigs.RAST.CDS.2341 | -
Deoxyribose transport via ABC system | ATP [cytosol] + 2-deoxy-D-ribose [extracellular space] + H2O [cytosol] => ADP [cytosol] + 2-deoxy-D-ribose [cytosol] + H+ [cytosol] + phosphate [cytosol] | several | - | unknown gene and ERR1022372.contigs.RAST.CDS.1069 and ERR1022372.contigs.RAST.CDS.1068 and unknown gene | -
deoxyuridine transport in via proton symport | Deoxyuridine [extracellular space] + H+ [extracellular space] => Deoxyuridine [cytosol] + H+ [cytosol] | several | - | ERR1022372.contigs.RAST.CDS.2341 | -
ethanol reversible transport via proton symport | Ethanol [extracellular space] + H+ [extracellular space] <=> Ethanol [cytosol] + H+ [cytosol] | several | - | - | -
iron (II) transport via ABC system | ATP [cytosol] + Fe2+ [extracellular space] + H2O [cytosol] => ADP [cytosol] + Fe2+ [cytosol] + H+ [cytosol] + phosphate [cytosol] | several | - | ERR1022372.contigs.RAST.CDS.1537 or ERR1022372.contigs.RAST.CDS.743 | -
iron (III) transport via ABC system | ATP [cytosol] + Fe3+ [extracellular space] + H2O [cytosol] => ADP [cytosol] + Fe3+ [cytosol] + H+ [cytosol] + phosphate [cytosol] | several | 3.6.3.30 | - | -
Ferrichrome transport via ABC module | ATP [cytosol] + Ferrichrome [extracellular space] + H2O [cytosol] => ADP [cytosol] + Ferrichrome [cytosol] + H+ [cytosol] + phosphate [cytosol] | several | - | unknown genes and ERR1022372.contigs.RAST.CDS.962) or unknown genes and ERR1022372.contigs.RAST.CDS.432 and unknown gene) | -
Folate Transport via Proton Symport | Folate [extracellular space] + H+ [extracellular space] <=> Folate [cytosol] + H+ [cytosol] | several | - | - | -
formate transport in via proton symport | Formate [extracellular space] + H+ [extracellular space] <=> Formate [cytosol] + H+ [cytosol] | several | - | ERR1022372.contigs.RAST.CDS.646 | -
D-fructose transport via PEP:Pyr PTS | D-Fructose [extracellular space] + Phosphoenolpyruvate [cytosol] => D-Fructose 1-phosphate [cytosol] + Pyruvate [cytosol] | several | - | ERR1022372.contigs.RAST.CDS.1297 and ERR1022372.contigs.RAST.CDS.313 and ERR1022372.contigs.RAST.CDS.1297 and ERR1022372.contigs.RAST.CDS.1297 and unknown gene | -
Galactitol transport via PEP:Pyr PTS | galactitol [extracellular space] + Phosphoenolpyruvate [cytosol] => Galactitol 1-phosphate [cytosol] + Pyruvate [cytosol] | several | - | unknown genes and ERR1022372.contigs.RAST.CDS.313 and unknown genes | -
D-galactose transport via ABC system | ATP [cytosol] + D-Galactose [extracellular space] + H2O [cytosol] => ADP [cytosol] + D-Galactose [cytosol] + H+ [cytosol] + phosphate [cytosol] | several | 3.6.3.17 | (ERR1022372.contigs.RAST.CDS.768 or ERR1022372.contigs.RAST.CDS.775) and ERR1022372.contigs.RAST.CDS.773 and ERR1022372.contigs.RAST.CDS.774 | -
D-glucosamine transport via PEP:Pyr PTS | D-Glucosamine [extracellular space] + Phosphoenolpyruvate [cytosol] => D-Glucosamine 6-phosphate [cytosol] + Pyruvate [cytosol] | several | - | unknown gene and ERR1022372.contigs.RAST.CDS.313 | -
D-glucose transport via ABC system | ATP [cytosol] + D-glucose [extracellular space] + H2O [cytosol] => ADP [cytosol] + D-glucose [cytosol] + H+ [cytosol] + phosphate [cytosol] | several | 3.6.3.17 | (ERR1022372.contigs.RAST.CDS.3072 and ERR1022372.contigs.RAST.CDS.3073 and unknown gene) or ERR1022372.contigs.RAST.CDS.766 | -
D-glucose transport via PEP:Pyr PTS | D-glucose [extracellular space] + Phosphoenolpyruvate [cytosol] => D-Glucose 6-phosphate [cytosol] + Pyruvate [cytosol] | several | - | (ERR1022372.contigs.RAST.CDS.518 and unknown genes or (ERR1022372.contigs.RAST.CDS.313 and ERR1022372.contigs.RAST.CDS.518 and unknown genes or (ERR1022372.contigs.RAST.CDS.987 and ERR1022372.contigs.RAST.CDS.987) | -
Transport of L-Glutamine  via Sodium Symport, Reversible | L-glutamine [extracellular space] + Sodium [extracellular space] => L-glutamine [cytosol] + Sodium [cytosol] | several | - | ERR1022372.contigs.RAST.CDS.1681 | -
L-glutamate transport via proton symport, reversible | L-glutamate [extracellular space] + H+ [extracellular space] <=> L-glutamate [cytosol] + H+ [cytosol] | several | - | ERR1022372.contigs.RAST.CDS.2764 | -
Glycyl-L-asparagine transport via ABC system | ATP [cytosol] + Glycyl-L-asparagine [extracellular space] + H2O [cytosol] => ADP [cytosol] + Glycyl-L-asparagine [cytosol] + H+ [cytosol] + phosphate [cytosol] | several | - | (ERR1022372.contigs.RAST.CDS.925 or ERR1022372.contigs.RAST.CDS.1990 or ERR1022372.contigs.RAST.CDS.1252 or ERR1022372.contigs.RAST.CDS.1458 or ERR1022372.contigs.RAST.CDS.2572 or ERR1022372.contigs.RAST.CDS.2112) or (ERR1022372.contigs.RAST.CDS.1993 or ERR1022372.contigs.RAST.CDS.1460 or ERR1022372.contigs.RAST.CDS.927) or (ERR1022372.contigs.RAST.CDS.926 or ERR1022372.contigs.RAST.CDS.1459 or ERR1022372.contigs.RAST.CDS.1991) or ERR1022372.contigs.RAST.CDS.2904 or (ERR1022372.contigs.RAST.CDS.1778 or ERR1022372.contigs.RAST.CDS.2568 or ERR1022372.contigs.RAST.CDS.2116 or ERR1022372.contigs.RAST.CDS.1250 or ERR1022372.contigs.RAST.CDS.1992 or ERR1022372.contigs.RAST.CDS.1462 or ERR1022372.contigs.RAST.CDS.929 or ERR1022372.contigs.RAST.CDS.257) | -
Glycyl-L-aspartate transport via ABC system | ATP [cytosol] + Glycyl-L-aspartate [extracellular space] + H2O [cytosol] => ADP [cytosol] + Glycyl-L-aspartate [cytosol] + H+ [cytosol] + phosphate [cytosol] | several | - | (ERR1022372.contigs.RAST.CDS.2112 or ERR1022372.contigs.RAST.CDS.925 or ERR1022372.contigs.RAST.CDS.1990 or ERR1022372.contigs.RAST.CDS.1252 or ERR1022372.contigs.RAST.CDS.1458 or ERR1022372.contigs.RAST.CDS.2572) or (ERR1022372.contigs.RAST.CDS.1993 or ERR1022372.contigs.RAST.CDS.1460 or ERR1022372.contigs.RAST.CDS.927) or (ERR1022372.contigs.RAST.CDS.1991 or ERR1022372.contigs.RAST.CDS.1459 or ERR1022372.contigs.RAST.CDS.926) or ERR1022372.contigs.RAST.CDS.2904 or (ERR1022372.contigs.RAST.CDS.2568 or ERR1022372.contigs.RAST.CDS.2116 or ERR1022372.contigs.RAST.CDS.1250 or ERR1022372.contigs.RAST.CDS.1778 or ERR1022372.contigs.RAST.CDS.929 or ERR1022372.contigs.RAST.CDS.257 or ERR1022372.contigs.RAST.CDS.1992 or ERR1022372.contigs.RAST.CDS.1462) | -
sn-Glycerol 3-phosphate transport via ABC system | ATP [cytosol] + Glycerol 3-phosphate [extracellular space] + H2O [cytosol] => ADP [cytosol] + Glycerol 3-phosphate [cytosol] + H+ [cytosol] + phosphate [cytosol] | several | 3.6.3.20 | ERR1022372.contigs.RAST.CDS.1863 or ERR1022372.contigs.RAST.CDS.590 | -
Gly-Cys ABC transporter | ATP [cytosol] + Gly-Cys [extracellular space] + H2O [cytosol] => ADP [cytosol] + Gly-Cys [cytosol] + H+ [cytosol] + phosphate [cytosol] | several | - | (ERR1022372.contigs.RAST.CDS.2572 or ERR1022372.contigs.RAST.CDS.1458 or ERR1022372.contigs.RAST.CDS.1990 or ERR1022372.contigs.RAST.CDS.1252 or ERR1022372.contigs.RAST.CDS.925 or ERR1022372.contigs.RAST.CDS.2112) or (ERR1022372.contigs.RAST.CDS.1460 or ERR1022372.contigs.RAST.CDS.1993 or ERR1022372.contigs.RAST.CDS.927) or (ERR1022372.contigs.RAST.CDS.926 or ERR1022372.contigs.RAST.CDS.1459 or ERR1022372.contigs.RAST.CDS.1991) or ERR1022372.contigs.RAST.CDS.2904 or (ERR1022372.contigs.RAST.CDS.2568 or ERR1022372.contigs.RAST.CDS.1250 or ERR1022372.contigs.RAST.CDS.2116 or ERR1022372.contigs.RAST.CDS.1778 or ERR1022372.contigs.RAST.CDS.257 or ERR1022372.contigs.RAST.CDS.929 or ERR1022372.contigs.RAST.CDS.1462 or ERR1022372.contigs.RAST.CDS.1992) | -
Glycyl-L-glutamine transport via ABC system | ATP [cytosol] + Glycyl-L-glutamine [extracellular space] + H2O [cytosol] => ADP [cytosol] + Glycyl-L-glutamine [cytosol] + H+ [cytosol] + phosphate [cytosol] | several | - | (ERR1022372.contigs.RAST.CDS.1458 or ERR1022372.contigs.RAST.CDS.1990 or ERR1022372.contigs.RAST.CDS.925 or ERR1022372.contigs.RAST.CDS.1252 or ERR1022372.contigs.RAST.CDS.2572 or ERR1022372.contigs.RAST.CDS.2112) or (ERR1022372.contigs.RAST.CDS.927 or ERR1022372.contigs.RAST.CDS.1460 or ERR1022372.contigs.RAST.CDS.1993) or (ERR1022372.contigs.RAST.CDS.1991 or ERR1022372.contigs.RAST.CDS.1459 or ERR1022372.contigs.RAST.CDS.926) or ERR1022372.contigs.RAST.CDS.2904 or (ERR1022372.contigs.RAST.CDS.257 or ERR1022372.contigs.RAST.CDS.929 or ERR1022372.contigs.RAST.CDS.1462 or ERR1022372.contigs.RAST.CDS.1992 or ERR1022372.contigs.RAST.CDS.2568 or ERR1022372.contigs.RAST.CDS.1250 or ERR1022372.contigs.RAST.CDS.2116 or ERR1022372.contigs.RAST.CDS.1778) | -
Glycyl-L-glutamate transport via ABC system | ATP [cytosol] + Glycyl-L-glutamate [extracellular space] + H2O [cytosol] => ADP [cytosol] + Glycyl-L-glutamate [cytosol] + H+ [cytosol] + phosphate [cytosol] | several | - | (ERR1022372.contigs.RAST.CDS.2112 or ERR1022372.contigs.RAST.CDS.1458 or ERR1022372.contigs.RAST.CDS.925 or ERR1022372.contigs.RAST.CDS.1990 or ERR1022372.contigs.RAST.CDS.1252 or ERR1022372.contigs.RAST.CDS.2572) or (ERR1022372.contigs.RAST.CDS.1993 or ERR1022372.contigs.RAST.CDS.1460 or ERR1022372.contigs.RAST.CDS.927) or (ERR1022372.contigs.RAST.CDS.926 or ERR1022372.contigs.RAST.CDS.1991 or ERR1022372.contigs.RAST.CDS.1459) or ERR1022372.contigs.RAST.CDS.2904 or (ERR1022372.contigs.RAST.CDS.1462 or ERR1022372.contigs.RAST.CDS.1992 or ERR1022372.contigs.RAST.CDS.257 or ERR1022372.contigs.RAST.CDS.929 or ERR1022372.contigs.RAST.CDS.1778 or ERR1022372.contigs.RAST.CDS.2568 or ERR1022372.contigs.RAST.CDS.1250 or ERR1022372.contigs.RAST.CDS.2116) | -

Subsystem: Transport, extracellular